trehalose degradation II (cytosolic) in Diaphorobacter nitroreducens
Subsystem of Diaphorobacter-nitroreducens (paromita98/RECONSTRUCTION-OF-GENOME-SCALE-METABOLIC-MODEL), a genome-scale metabolic model of Diaphorobacter nitroreducens. It holds 6 reactions and 1 gene.

- H2O + TRHL → 2 D-Glucose in the cytosol. alpha,alpha-Trehalose glucohydrolase (EC 3.2.1.28), encoded by NZ_CP016278_1_2707649_2709397.
- D-Glucose + ATP → H+ + ADP + D-glucose-6-phosphate in the cytosol. ATP:D-glucose 6-phosphotransferase (EC 2.7.1.1, 2.7.1.2), no gene assigned.
- H2O + TRHL → 2 ALPHA-D-GLUCOSE in the cytosol. R06103 (EC 3.2.1.28), encoded by NZ_CP016278_1_2707649_2709397.
- ATP + ALPHA-D-GLUCOSE → H+ + ADP + 6-O-phosphonato-alpha-D-glucopyranose in the cytosol. ATP:alpha-D-glucose 6-phosphotransferase (EC 2.7.1.1, 2.7.1.2), no gene assigned.
- H2O + TRHL → 2 beta-D-Glucose in the cytosol. Trehalase (EC 3.2.1.28), encoded by NZ_CP016278_1_2707649_2709397.
- ATP + beta-D-Glucose → H+ + ADP + beta-D-Glucose 6-phosphate in the cytosol. ATP:beta-D-glucose 6-phosphotransferase (EC 2.7.1.1, 2.7.1.2), no gene assigned.